One subsystem of KBase model GCF_000022325.1, a genome-scale metabolic model of Caldicellulosiruptor bescii DSM 6725: 37 reactions and 26 genes.
The model file names no subsystems; reactions are grouped by the subsystem or pathway that their identifiers have in BiGG, VMH, KEGG or MetaCyc, so a group may be only a fragment of its pathway.

- Phosphate + Inosine <-> HYXN + Ribose 1-phosphate in the cytosol. inosine:phosphate alpha-D-ribosyltransferase (EC 2.4.2.1, 2.4.2.15), encoded by ATHE_RS08910.
- PRPP + HYXN -> PPi + H+ + IMP in the cytosol. IMP:diphosphate phospho-D-ribosyltransferase (EC 2.4.2.8), encoded by hpt.
- GTP + L-Aspartate + IMP -> Phosphate + GDP + 2 H+ + Adenylosuccinate in the cytosol. IMP:L-aspartate ligase (GDP-forming) (EC 6.3.4.4), encoded by ATHE_RS00210.
- Adenylosuccinate <-> AMP + Fumarate in the cytosol. N6-(1,2-dicarboxyethyl)AMP AMP-lyase (fumarate-forming) (EC 4.3.2.2), encoded by purB.
- SAICAR <-> H+ + Fumarate + AICAR in the cytosol. 1-(5'-Phosphoribosyl)-5-amino-4-(N-succinocarboxamide)-imidazole AMP-lyase (EC 4.3.2.2), encoded by purB.
- 10-Formyltetrahydrofolate + AICAR <-> Tetrahydrofolate + FAICAR in the cytosol. 10-Formyltetrahydrofolate:5'-phosphoribosyl-5-amino-4-imidazolecarboxamide formyltransferase (EC 2.1.2.3), encoded by purH.
- 10-Formyltetrahydrofolate + GAR <-> H+ + Tetrahydrofolate + N-Formyl-GAR in the cytosol. 10-Formyltetrahydrofolate:5'-phosphoribosylglycinamide formyltransferase (EC 2.1.2.2), encoded by purN.
- H2O + ATP + L-Glutamine + N-Formyl-GAR -> ADP + Phosphate + L-Glutamate + H+ + 5'-Phosphoribosylformylglycinamidine in the cytosol. 5'-Phosphoribosylformylglycinamide:L-glutamine amido-ligase (ADP-forming) (EC 6.3.5.3), encoded by purL and purQ and purS.
- ATP + 5'-Phosphoribosylformylglycinamidine <-> ADP + Phosphate + H+ + AIR in the cytosol. 2-(Formamido)-N1-(5-phosphoribosyl)acetamidine cyclo-ligase (ADP-forming) (EC 6.3.3.1), encoded by purM.
- H2O + IMP <-> FAICAR in the cytosol. IMP 1,2-hydrolase (decyclizing) (EC 2.1.2.3, 3.5.4.10), encoded by purH.
- H2O + NAD + IMP <-> NADH + H+ + XMP in the cytosol. IMP:NAD+ oxidoreductase (EC 1.1.1.205), encoded by guaB.
- H2O + ATP + L-Glutamine + XMP -> PPi + AMP + L-Glutamate + 3 H+ + GMP in the cytosol. Xanthosine-5'-phosphate:L-glutamine amido-ligase (AMP-forming) (EC 6.3.5.2), encoded by guaA.
- ATP + H+ + GMP <-> ADP + GDP in the cytosol. ATP:GMP phosphotransferase (EC 2.7.4.8), encoded by gmk.
- Phosphate + Deoxyinosine <-> HYXN + deoxyribose-1-phosphate in the cytosol. Deoxyinosine:orthophosphate ribosyltransferase (EC 2.4.2.1, 2.4.2.4), encoded by ATHE_RS08910.
- Phosphate + Deoxyadenosine <-> Adenine + deoxyribose-1-phosphate in the cytosol. Deoxyadenosine:orthophosphate ribosyltransferase (EC 2.4.2.1), encoded by ATHE_RS08910.
- PRPP + Adenine -> PPi + AMP + H+ in the cytosol. AMP:diphosphate phospho-D-ribosyltransferase (EC 2.4.2.7, 2.4.2.8), encoded by ATHE_RS09795.
- Phosphate + Adenosine <-> Adenine + Ribose 1-phosphate in the cytosol. Adenosine:phosphate alpha-D-ribosyltransferase (EC 2.4.2.1), encoded by ATHE_RS08910.
- Phosphate + Guanosine <-> Guanine + Ribose 1-phosphate in the cytosol. guanosine:phosphate alpha-D-ribosyltransferase (EC 2.4.2.1, 2.4.2.15), encoded by ATHE_RS08910.
- PRPP + Guanine -> PPi + H+ + GMP in the cytosol. GMP:diphosphate 5-phospho-alpha-D-ribosyltransferase (EC 2.4.2.22, 2.4.2.7, 2.4.2.8), encoded by hpt.
- Phosphate + Deoxyguanosine <-> Guanine + deoxyribose-1-phosphate in the cytosol. Deoxyguanosine:orthophosphate ribosyltransferase (EC 2.4.2.1, 2.4.2.4), encoded by ATHE_RS08910.
- Phosphate + Xanthosine <-> XAN + Ribose 1-phosphate in the cytosol. Xanthosine:orthophosphate ribosyltransferase (EC 2.4.2.-, 2.4.2.1), encoded by ATHE_RS08910.
- PRPP + XAN -> PPi + H+ + XMP in the cytosol. XMP:pyrophosphate phosphoribosyltransferase (EC 2.4.2.22, 2.4.2.8), encoded by hpt.
- ATP + AMP + H+ <-> 2 ADP in the cytosol. ATP:AMP phosphotransferase (EC 2.7.4.3), encoded by ATHE_RS08675.
- H+ + 5'-Phosphoribosyl-4-carboxy-5-aminoimidazole -> CO2 + AIR in the cytosol. 1-(5-Phospho-D-ribosyl)-5-amino-4-imidazolecarboxylate carboxy-lyase (EC 4.1.1.21), encoded by (purE and ATHE_RS05885) or ATHE_RS05885 or purE.
- GTP + trdrd -> H2O + dGTP + trdox in the cytosol. 2'-Deoxyguanosine 5'-triphosphate:oxydized-thioredoxin 2'-oxidoreductase (EC 1.17.4.2), encoded by ATHE_RS02715.
- 5-Hydroxy-2-oxo-4-ureido-2,5-dihydro-1H-imidazole-5-carboxylate -> CO2 + (R)-Allantoin in the cytosol. rxn04457, no gene assigned.
- H2O + L-Glutamine + PRPP -> PPi + L-Glutamate + H+ + 5-Phosphoribosylamine in the cytosol. 5-phosphoribosylamine:diphosphate phospho-alpha-D-ribosyltransferase (glutamate-amidating) (EC 2.4.2.14), encoded by purF.
- ATP + Glycine + 5-Phosphoribosylamine -> ADP + Phosphate + H+ + GAR in the cytosol. 5-Phospho-D-ribosylamine:glycine ligase (ADP-forming) (EC 6.3.4.13), encoded by purD.
- ATP + H+ + dGMP <-> ADP + dGDP in the cytosol. ATP:(d)GMP phosphotransferase (EC 2.7.4.12, 2.7.4.8), encoded by gmk.
- ATP + L-Aspartate + 5'-Phosphoribosyl-4-carboxy-5-aminoimidazole -> ADP + Phosphate + H+ + SAICAR in the cytosol. 1-(5-Phosphoribosyl)-5-amino-4-carboxyimidazole:L-aspartate ligase (ADP-forming) (EC 6.3.2.6), encoded by purC.
- H2O + ADPribose -> AMP + 2 H+ + ribose-5-phosphate in the cytosol. ADPribose ribophosphohydrolase (EC 3.6.1.-, 3.6.1.13, 3.6.1.21), encoded by ATHE_RS06700.
- ATP + Sulfate <-> PPi + APS in the cytosol. ATP:sulfate adenylyltransferase (EC 2.7.7.4), encoded by cysD or ATHE_RS05970.
- ATP + APS <-> ADP + 3-phosphoadenylylsulfate + H+ in the cytosol. ATP:adenylylsulfate 3'-phosphotransferase (EC 2.7.1.25), encoded by ATHE_RS05970.
- ATP + GTP <-> AMP + 2 H+ + Guanosine 5'-triphosphate,3'-diphosphate in the cytosol. ATP:GTP 3'-diphosphotransferase (EC 2.7.6.5), encoded by ATHE_RS09790.
- ATP -> PPi + H+ + cAMP in the cytosol. ATP diphosphate-lyase (cyclizing; 3',5'-cyclic-AMP-forming) (EC 4.6.1.1), encoded by ATHE_RS09270 or ATHE_RS09270.
- ATP + H+ + dAMP <-> ADP + dADP in the cytosol. ATP:dAMP phosphotransferase (EC 2.7.4.11, 2.7.4.3), encoded by ATHE_RS08675.
- ATP + trdrd -> H2O + dATP + trdox in the cytosol. 2'-Deoxyadenosine 5'-triphosphate:oxydized-thioredoxin 2'-oxidoreductase (EC 1.17.4.2), encoded by ATHE_RS02715.

Genes: hpt, ATHE_RS08910, purB, ATHE_RS05970, ATHE_RS08675, purE, ATHE_RS05885, guaA, ATHE_RS02715, ATHE_RS09795, purF, ATHE_RS00210, gmk, purC, purH, ATHE_RS06700, purD, cysD, ATHE_RS09790, ATHE_RS09270, purM, guaB, purL, purQ, purS, purN

Subsystem: Purine metabolism